One subsystem of Path2Models BMID000000142712, a genome-scale metabolic model of Chlamydia trachomatis A/363: 10 reactions and 15 genes.
The model assigns no subsystems; reactions are grouped by the KEGG pathway of their KEGG reaction, so a group may be only a fragment of its pathway. Arrows are two-way because the pipeline did not curate directions.

1. 2-Phospho-D-glycerate 2,3-phosphomutase, EC 5.4.2.1, 5.4.2.4
   3-phospho-D-glycerate ⇌ 2-phospho-D-glycerate  (intracellular)
   Genes: A363_00776 or MetaCyc_GJU4_763_MONOMER

2. ATP:L-aspartate 4-phosphotransferase, EC 2.7.2.4
   ATP + L-aspartate(1-) ⇌ 4-phosphonato-L-aspartic acid(2-) + ADP  (intracellular)
   Genes: A363_00387 or MetaCyc_GJU4_383_MONOMER or MetaCyc_GJU4_713_MONOMER

3. L-Aspartate-4-semialdehyde:NADP+ oxidoreductase (phosphorylating), EC 1.2.1.11
   H(+) + 4-phosphonato-L-aspartic acid(2-) + NADPH ⇌ L-aspartate 4-semialdehyde + NADP(+) + phosphate  (intracellular)
   Genes: A363_00388 or MetaCyc_GJU4_384_MONOMER

4. L-homoserine:NADP+ oxidoreductase, EC 1.1.1.3
   H(+) + L-aspartate 4-semialdehyde + NADPH ⇌ L-homoserine zwitterion + NADP(+)  (intracellular)
   Genes: MetaCyc_GJU4_383_MONOMER

5. dihydrolipoylprotein:NAD+ oxidoreductase, EC 1.8.1.4
   H(+) + NADH(2-) + lipoylprotein ⇌ dihydrolipoylprotein + NAD(+)  (intracellular)
   Genes: A363_00599

6. S-aminomethyldihydrolipoylprotein:(6S)-tetrahydrofolate aminomethyltransferase (ammonia-forming), EC 2.1.2.10
   NH4(+) + dihydrolipoylprotein + (6R)-5,10-methylenetetrahydrofolate ⇌ (6S)-5,6,7,8-tetrahydrofolate + S(8)-aminomethyldihydrolipoylprotein  (intracellular)
   Genes: A363_00465

7. 5,10-Methylenetetrahydrofolate:glycine hydroxymethyltransferase, EC 2.1.2.1
   (6R)-5,10-methylenetetrahydrofolate + H2O + glycine ⇌ L-serine + (6S)-5,6,7,8-tetrahydrofolate  (intracellular)
   Genes: A363_00465 or MetaCyc_GJU4_458_MONOMER

8. CDP-diacylglycerol:L-serine 3-phosphatidyltransferase, EC 2.7.8.8
   H(+) + CMP + 3-sn-phosphatidyl-L-serine ⇌ a CDP-diacylglycerol + L-serine  (intracellular)
   Genes: A363_00891 or MetaCyc_GJU4_879_MONOMER

9. L-serine hydro-lyase [adding 1-C-(indol-3-yl)glycerol 3-phosphate; L-tryptophan and glyceraldehyde-3-phosphate-forming], EC 4.2.1.20
   H2O + D-glyceraldehyde 3-phosphate + L-tryptophan zwitterion ⇌ L-serine + (1S,2R)-1-C-(indol-3-yl)glycerol 3-phosphate(2-)  (intracellular)
   Genes: A363_00179 or A363_00181 or MetaCyc_GJU4_176_MONOMER

10. L-Serine:glyoxylate aminotransferase, EC 2.6.1.45
   L-serine + glyoxylate ⇌ glycine + 3-hydroxypyruvate  (intracellular)
   Genes: A363_00465

Subsystem: Glycine, serine and threonine metabolism